SRR9220772.asm1 (Gibbons-Lab/2021_microbiome_course_data): Cofactor and Prosthetic Group Metabolism
Organism: an organism or community that the file does not name
17 reactions and 17 genes.
The model file names no subsystems; reactions are grouped by the subsystem or pathway that their identifiers have in BiGG, VMH, KEGG or MetaCyc, so a group may be only a fragment of its pathway.

reaction | equation | compartment | EC | gene rule | PMID
Alkaline phosphatase (Dihydroneopterin) | 2-Amino-4-hydroxy-6-(erythro-1,2,3-trihydroxypropyl)dihydropteridine triphosphate + 3 H2O => Dihydroneopterin + 2 H+ + 3 Phosphate | cytosol | - | k141_11_21 | -
4-(cytidine 5'-diphospho)-2-C-methyl-D-erythritol kinase | 4-(cytidine 5'-diphospho)-2-C-methyl-D-erythritol + ATP => 2-phospho-4-(cytidine 5'-diphospho)-2-C-methyl-D-erythritol + ADP + H+ | cytosol | - | k141_9_6 | -
Dephospho-CoA kinase | ATP + Dephospho-CoA => ADP + CoA + H+ | cytosol | - | k141_18_310 | -
ATP:GTP 3'-diphosphotransferase | ATP + GTP => AMP + Guanosine 3'-diphosphate 5'-triphosphate + H+ | cytosol | 2.7.6.5 | k141_11_291 or k141_14_18 | -
Hydroxymethylpyrimidine kinase (ATP) | 4-Amino-5-hydroxymethyl-2-methylpyrimidine + ATP => 4-Amino-2-methyl-5-phosphomethylpyrimidine + ADP + H+ | cytosol | - | k141_11_170 | -
Lipoate-ATP adenylate transferase | ATP + H+ + Lipoate => Lipoyl-AMP + Diphosphate | cytosol | - | k141_17_41 | -
NAD kinase | ATP + NAD+ => ADP + NADP+ + H+ | cytosol | - | k141_16_26 | -
Phosphopantothenate-cysteine ligase | D-4'-Phosphopantothenate + CTP + L-Cysteine => N-((R)-4-Phosphopantothenoyl)-L-cysteine + CMP + Diphosphate + H+ | cytosol | - | k141_18_532 | -
Pyridoxal kinase | ATP + Pyridoxal => ADP + Pyridoxal 5'-phosphate + H+ | cytosol | - | k141_11_170 | -
Riboflavin kinase | ATP + Riboflavin C17H20N4O6 => ADP + FMN C17H19N4O9P + H+ | cytosol | - | k141_12_123 | -
FMN adenylyltransferase | ATP + FMN C17H19N4O9P + H+ => FAD + Diphosphate | cytosol | - | k141_12_123 | -
Staphyloferrin A Mediated Iron Acquisition | Fe2+ + Staphyloferrin A <=> Iron bound extracellular staphyloferrin A | extracellular space | - | k141_18_314 | -
Staphyloferrin B Mediated Iron Acquisition | Fe2+ + Staphyloferrin B <=> Iron bound extracellular staphyloferrin B | extracellular space | - | k141_18_314 | -
Hydrogen peroxide reductase (thioredoxin) | Hydrogen peroxide + Reduced thioredoxin => 2 H2O + Oxidized thioredoxin | cytosol | 1.11.1.15, 1.11.1.16 | k141_16_15 or k141_17_50 or k141_4_1 or (k141_17_50 and k141_4_1) or (k141_4_1 and k141_4_2) | -
Glycine-cleavage complex | GcvH N6-(lipoyl)lysine + Glycine + H+ => CO2 + S-Aminomethyldihydrolipoylprotein (gcvH) | cytosol | - | k141_17_46 | -
Glycine cleavage complex | S-Aminomethyldihydrolipoylprotein (gcvH) + 5,6,7,8-Tetrahydrofolate => Dihydrolipolprotein (gcvH) + 5,10-Methylenetetrahydrofolate + Ammonium | cytosol | - | k141_17_46 | -
Glycine-cleavage complex | Dihydrolipolprotein (gcvH) + NAD+ <=> GcvH N6-(lipoyl)lysine + H+ + NADH | cytosol | - | k141_16_57 and k141_17_46 | -

Genes: k141_11_21, k141_9_6, k141_18_310, k141_12_123, k141_17_46, k141_16_57, k141_11_291, k141_14_18, k141_11_170, k141_17_41, k141_16_26, k141_18_532, k141_18_314, k141_16_15, k141_17_50, k141_4_1, k141_4_2